Model Exported from COBRA Toolbox (emilpaulitz/PCM): MetaCyc:pyrimidine deoxyribonucleotides de novo biosynthesis II
Organism: an organism or community that the file does not name
5 reactions and 3 genes.

- Adenosine 5-triphosphate + H+, proton + dTDP <-> Adenosine 5-diphosphate + dTTP in the chloroplast. ATP:dTDP phosphotransferase (EC 2.7.4.6), encoded by At4g11010 or At4g23900 or At5g63310.
- Adenosine 5-triphosphate + H+, proton + dTMP -> Adenosine 5-diphosphate + dTDP in the chloroplast. ATP:dTMP phosphotransferase (EC 2.7.4.12, 2.7.4.9), no gene assigned. Imported from aragem model, gpr from Uniprot
- H2O, water + H+, proton + dUTP -> Diphosphate, Pyrophosphate + dUMP in the chloroplast. dUTP nucleotidohydrolase (EC 3.6.1.23), no gene assigned. Evidence and GPR from Uniprot or BRENDA
- Formate + Uridine triphosphate + H+, proton -> H2O, water + CO2, carbon dioxide + dUTP in the chloroplast. UTP:formate 2'-oxidoreductase (EC 1.1.98.6), no gene assigned. Evidence and GPR from Uniprot or BRENDA
- H2O, water + dCTP -> Ammonia + 3 H+, proton + dUTP in the chloroplast. dCTP aminohydrolase (EC 3.5.4.13), no gene assigned. Evidence and GPR from Uniprot or BRENDA

Genes: At4g11010, At4g23900, At5g63310